Squalene and cholesterol synthesis in Aeromonas hydrophila SNUFPC A8
Subsystem of AGORA2 Aeromonas hydrophila SNUFPC A8, a genome-scale metabolic model of Aeromonas hydrophila SNUFPC A8, version 2.01. It holds 3 reactions and 4 genes.

reaction | equation | compartment | EC | gene rule | PMID
DPMVDc: Diphosphomevalonate Decarboxylase, Cytosol | (R)-5-Diphosphomevalonate + ATP → ADP + Carbon dioxide + Isopentenyl diphosphate + hydrogenphosphate | cytosol | - | WP_026080442.1 | -
FDPDPL: (2E,6E)-farnesyl-diphosphate diphosphate-lyase(alpha-farnesene-forming) | Farnesyl diphosphate ⇌ alpha-Farnesene + Diphosphate | cytosol | - | AH8_RS0115090 or WP_011706197.1 | -
MEVK1c: Mevalonate Kinase (ATP) Cytosol | ATP + (R)-mevalonate → (R)-5-phosphonatomevalonate(3-) + ADP + proton | cytosol | - | AH8_RS0119315 | -